One subsystem of W295_S160.asm1 (Gibbons-Lab/2023_cdiff_venturelli), a genome-scale metabolic model of an organism or community that the file does not name: 9 reactions and 5 genes.
The model file names no subsystems; reactions are grouped by the subsystem or pathway that their identifiers have in BiGG, VMH, KEGG or MetaCyc, so a group may be only a fragment of its pathway.

1. D-alanine-D-alanine dipeptidase, EC 3.4.13.22
   D-Alanyl-D-alanine + H2O -> 2 D-Alanine  (cytosol)
   Genes: W295_S160_k141_124_8
   Rhea 20661, 20662; KEGG R07651; MetaNetX MNXR95675

2. Murein lytic transglycosylase (murein4p4p) (periplasm)
   Two linked disacharide tetrapeptide murein units (uncrosslinked, middle of chain) -> 2 N-Acetyl-D-glucosamine(anhydrous)N-Acetylmuramyl-tetrapeptide  (periplasm)
   Genes: W295_S160_k141_26_15
   MetaNetX MNXR143245

3. GlcNAc-anhMurNAc tetrapeptide transport in via proton symport (periplasm)
   N-Acetyl-D-glucosamine(anhydrous)N-Acetylmuramyl-tetrapeptide [periplasm] + H+ [periplasm] -> N-Acetyl-D-glucosamine(anhydrous)N-Acetylmuramyl-tetrapeptide [cytosol] + H+ [cytosol]
   MetaNetX MNXR95549

4. N-Acetyl-D-glucosamine(anhydrous)N-Acetylmuramyl-tetrapeptide L,D-carboxypeptidase
   N-Acetyl-D-glucosamine(anhydrous)N-Acetylmuramyl-tetrapeptide + H2O -> D-Alanine + N-Acetyl-D-glucosamine(anhydrous)N-Acetylmuramyl-tripeptide  (cytosol)
   Genes: W295_S160_k141_98_106
   MetaNetX MNXR95547

5. N-Acetyl-D-glucosamine(anhydrous)N-Acetylmuramyl-tripeptide beta -1,4-N-acetylglucosaminidase
   N-Acetyl-D-glucosamine(anhydrous)N-Acetylmuramyl-tripeptide + H2O -> N-Acetyl-D-glucosamine + 1,6-anhydrous-N-Acetylmuramyl-tripeptide  (cytosol)
   MetaNetX MNXR95544

6. N-acetylglucosamine kinase, EC 2.7.1.59
   N-Acetyl-D-glucosamine + ATP -> N-Acetyl-D-glucosamine 6-phosphate + ADP + H+  (cytosol)
   Genes: W295_S160_k141_124_53
   Rhea 17417, 17418; KEGG R01201; MetaNetX MNXR95249

7. Anhydrous-N-Acetylmuramyl-tripeptide amidase
   1,6-anhydrous-N-Acetylmuramyl-tripeptide + H2O -> L-alanine-D-glutamate-meso-2,6-diaminoheptanedioate + 1,6-anhydrous-N-Acetylmuramate  (cytosol)
   MetaNetX MNXR95792

8. UDP-N-acetylmuramate:L-alanyl-gamma-D-glutamyl-meso-diaminopimelate ligase
   L-alanine-D-glutamate-meso-2,6-diaminoheptanedioate + ATP + UDP-N-acetylmuramate -> ADP + H+ + Phosphate + UDP-N-acetylmuramoyl-L-alanyl-D-gamma-glutamyl-meso-2,6-diaminopimelate  (cytosol)
   MetaNetX MNXR143440

9. 1,6-anhydrous-N-Acetylmuramate kinase
   1,6-anhydrous-N-Acetylmuramate + ATP + H2O -> N-acetylmuramate 6-phosphate + ADP + H+  (cytosol)
   Genes: W295_S160_k141_103_146
   MetaNetX MNXR95840

Subsystem: Murein Recycling